iAF987 (lolmomarchal/BMI_206_project): Reactions with no subsystem (part 3 of 3)
Organism: an organism or community that the file does not name
475 reactions and 361 genes.

- water + Tetradecanoyl-phosphate (n-C14:1) => 2 hydron + hydrogenphosphate + myristoleate in the cytosol. acylphosphatase (C14:1), encoded by Gmet_2729.
- 2-Acyl-sn-glycero-3-phosphoethanolamine (n-C14:1) + ATP(4-) + myristoleate => adenosine 5'-monophosphate(2-) + Phosphatidylethanolamine (ditetradec-7-enoyl, n-C14:1) + diphosphate(3-) in the cytosol. 2-acyl-glycerophospho-ethanolamine acyltransferase (n-C14:1), encoded by Gmet_0086 or Gmet_1613.
- 2-Acyl-sn-glycero-3-phosphoglycerol (n-C14:1) + ATP(4-) + myristoleate => adenosine 5'-monophosphate(2-) + Phosphatidylglycerol (ditetradec-7-enoyl, n-C14:1) + diphosphate(3-) in the cytosol. 2-acyl-glycerophospho-glycerol acyltransferase (n-C14:1), encoded by Gmet_0086 or Gmet_1613.
- Dodecanoly-phosphate (n-C12:0) + water => dodecanoate + 2 hydron + hydrogenphosphate in the cytosol. acylphosphatase (C12:0), encoded by Gmet_2729.
- water + Hexadecanoyl-phosphate (n-C16:1) => 2 hydron + palmitoleate + hydrogenphosphate in the cytosol. acylphosphatase (C16:1), encoded by Gmet_2729.
- water + Hexadecanoyl-phosphate (n-C16:0) => 2 hydron + hexadecanoate + hydrogenphosphate in the cytosol. acylphosphatase (C16:0), encoded by Gmet_2729.
- water + Octadecanoyl-phosphate (n-C18:1) => 2 hydron + oleate + hydrogenphosphate in the cytosol. acylphosphatase (C18:1), encoded by Gmet_2729.
- 2-Acyl-sn-glycero-3-phosphoethanolamine (n-C18:1) + ATP(4-) + oleate => adenosine 5'-monophosphate(2-) + Phosphatidylethanolamine (dioctadec-11-enoyl, n-C18:1) + diphosphate(3-) in the cytosol. 2-acyl-glycerophospho-ethanolamine acyltransferase (n-C18:1), encoded by Gmet_0086 or Gmet_1613.
- 2-Acyl-sn-glycero-3-phosphoglycerol (n-C18:1) + ATP(4-) + oleate => adenosine 5'-monophosphate(2-) + Phosphatidylglycerol (dioctadec-11-enoyl, n-C18:1) + diphosphate(3-) in the cytosol. 2-acyl-glycerophospho-glycerol acyltransferase (n-C18:1), encoded by Gmet_0086 or Gmet_1613.
- water + Tetradecanoyl-phosphate (n-C14:0) => 2 hydron + hydrogenphosphate + tetradecanoate in the cytosol. acylphosphatase (C14:0), encoded by Gmet_2729.
- PE(0:0/14:0) + ATP(4-) + tetradecanoate => adenosine 5'-monophosphate(2-) + Phosphatidylethanolamine (ditetradecanoyl, n-C14:0) + diphosphate(3-) in the cytosol. 2-acyl-glycerophospho-ethanolamine acyltransferase (n-C14:0), encoded by Gmet_0086 or Gmet_1613.
- 2-Acyl-sn-glycero-3-phosphoglycerol (n-C14:0) + ATP(4-) + tetradecanoate => adenosine 5'-monophosphate(2-) + Phosphatidylglycerol (ditetradecanoyl, n-C14:0) + diphosphate(3-) in the cytosol. 2-acyl-glycerophospho-glycerol acyltransferase (n-C14:0), encoded by Gmet_0086 or Gmet_1613.
- water + Octadecanoyl-phosphate (n-C18:0) => 2 hydron + octadecanoate + hydrogenphosphate in the cytosol. acylphosphatase (C18:0), encoded by Gmet_2729.
- 2-Acyl-sn-glycero-3-phosphoglycerol (n-C18:0) + ATP(4-) + octadecanoate => adenosine 5'-monophosphate(2-) + Phosphatidylglycerol (dioctadecanoyl, n-C18:0) + diphosphate(3-) in the cytosol. 2-acyl-glycerophospho-glycerol acyltransferase (n-C18:0), encoded by Gmet_0086 or Gmet_1613.
- (R)-3-Hydroxytetradecanoyl-[acyl-carrier protein] + UDP-3-O-[(3R)-3-hydroxytetradecanoyl]-alpha-D-glucosamine(1-) => Acyl carrier protein + hydron + UDP-2,3-bis(3-hydroxytetradecanoyl)glucosamine in the cytosol. UDP-3-O-(3-hydroxymyristoyl)glucosamine acyltransferase, encoded by Gmet_2355.
- lipid X(2-) + UDP-2,3-bis(3-hydroxytetradecanoyl)glucosamine => hydron + 2,3,2',3'-tetrakis(3-hydroxytetradecanoyl)-alpha-D-glucosaminyl-1,6-beta-D-glucosamine 1-phosphate(2-) + UDP(3-) in the cytosol. Lipid A disaccaride synthase, encoded by Gmet_2350.
- water + UDP-2,3-bis(3-hydroxytetradecanoyl)glucosamine => 2 hydron + lipid X(2-) + uridine 5'-monophosphate(2-) in the cytosol. UDP-sugar hydrolase, encoded by Gmet_2776.
- Trans-Dec-2-enoyl-[acyl-carrier protein] <=> Cis-dec-3-enoyl-[acyl-carrier protein] (n-C10:1) in the cytosol. trans-2-decenoyl-ACP isomerase, encoded by Gmet_2354 or Gmet_1697.
- citrate(3-) <=> cis-aconitate(3-) + water in the cytosol. aconitase (half-reaction A, Citrate hydro-lyase), encoded by Gmet_1016 or Gmet_1912 or Gmet_2763.
- N-Acetyl-D-glucosamine(anhydrous)N-Acetylmuramyl-tetrapeptide + water => L-alanine-D-glutamate-meso-2,6-diaminoheptanedioate-D-alanine + N-Acetyl-D-glucosamine(anhydrous)N-Acetylmuramic acid in the cytosol. N-Acetyl-D-glucosamine(anhydrous)N-Acetylmuramyl-tetrapeptide amidase, encoded by Gmet_1188 or Gmet_1425.
- L-alanine-D-glutamate-meso-2,6-diaminoheptanedioate-D-alanine + water => L-alanine-D-glutamate-meso-2,6-diaminoheptanedioate + D-alanine in the cytosol. tetrapeptide L,D-carboxypeptidase, no gene assigned.
- L-alanine-D-glutamate-meso-2,6-diaminoheptanedioate + water => L-alanyl-D-glutamate(1-) + meso-2,6-diaminopimelic acid dizwitterion in the cytosol. L-alanyl-gamma-D-glutamyl-meso-diaminopimelate hydrolase, no gene assigned.
- L-alanine-D-glutamate-meso-2,6-diaminoheptanedioate + ATP(4-) + UDP-N-acetyl-alpha-D-muramate(3-) => ADP(3-) + hydron + hydrogenphosphate + UDP-N-acetyl-alpha-D-muramoyl-L-alanyl-D-gamma-glutamyl-meso-2,6-diaminoheptanedioate(4-) in the cytosol. UDP-N-acetylmuramate:L-alanyl-gamma-D-glutamyl-meso-diaminopimelate ligase, no gene assigned.
- L-alanine-D-glutamate-meso-2,6-diaminoheptanedioate-D-alanine + ATP(4-) + UDP-N-acetyl-alpha-D-muramate(3-) => ADP(3-) + hydron + hydrogenphosphate + UDP-N-acetylmuramoyl-L-alanyl-D-gamma-glutamyl-meso-2,6-diaminopimelate-D-alanine in the cytosol. UDP-N-acetylmuramate:L-alanyl-gamma-D-glutamyl-meso-diaminopimelate-D-alanine ligase, no gene assigned.
- water + UDP-N-acetylmuramoyl-L-alanyl-D-gamma-glutamyl-meso-2,6-diaminopimelate-D-alanine => D-alanine + UDP-N-acetyl-alpha-D-muramoyl-L-alanyl-D-gamma-glutamyl-meso-2,6-diaminoheptanedioate(4-) in the cytosol. UDP-N-acetylmuramoyl-L-alanyl-D-gamma-glutamyl-meso-2,6-diaminopimelate-D-alanine L,D-carboxypeptidase, no gene assigned.
- N-Acetyl-D-glucosamine(anhydrous)N-Acetylmuramic acid + water => N-acetyl-D-glucosamine + 1,6-anhydro-N-acetyl-beta-muramate in the cytosol. N-Acetyl-D-glucosamine(anhydrous)N-Acetylmuramyl beta -1,4-N-acetylglucosaminidase, encoded by Gmet_2918 or Gmet_3177 or Gmet_0833.
- N-Acetyl-D-glucosamine(anhydrous)N-Acetylmuramyl-tetrapeptide + water => D-alanine + N-Acetyl-D-glucosamine(anhydrous)N-Acetylmuramyl-tripeptide in the cytosol. N-Acetyl-D-glucosamine(anhydrous)N-Acetylmuramyl-tetrapeptide L,D-carboxypeptidase, no gene assigned.
- N-Acetyl-D-glucosamine(anhydrous)N-Acetylmuramyl-tripeptide + water => L-alanine-D-glutamate-meso-2,6-diaminoheptanedioate + N-Acetyl-D-glucosamine(anhydrous)N-Acetylmuramic acid in the cytosol. N-Acetyl-D-glucosamine(anhydrous)N-Acetylmuramyl-tripeptide amidase, encoded by Gmet_1188 or Gmet_1425.
- N-Acetyl-D-glucosamine(anhydrous)N-Acetylmuramyl-tripeptide + water => N-acetyl-D-glucosamine + 1,6-anhydrous-N-Acetylmuramyl-tripeptide in the cytosol. N-Acetyl-D-glucosamine(anhydrous)N-Acetylmuramyl-tripeptide beta -1,4-N-acetylglucosaminidase, encoded by Gmet_2918 or Gmet_3177 or Gmet_0833.
- 1,6-anhydrous-N-Acetylmuramyl-tripeptide + water => L-alanine-D-glutamate-meso-2,6-diaminoheptanedioate + 1,6-anhydro-N-acetyl-beta-muramate in the cytosol. anhydrous-N-Acetylmuramyl-tripeptide amidase, encoded by Gmet_1188 or Gmet_1425.
- N-Acetyl-D-glucosamine(anhydrous)N-Acetylmuramyl-tetrapeptide + water => N-acetyl-D-glucosamine + 1,6-anhydrous-N-Acetylmuramyl-tetrapeptide in the cytosol. N-Acetyl-D-glucosamine(anhydrous)N-Acetylmuramyl-tetrapeptide beta -1,4-N-acetylglucosaminidase, encoded by Gmet_2918 or Gmet_3177 or Gmet_0833.
- 1,6-anhydrous-N-Acetylmuramyl-tetrapeptide + water => L-alanine-D-glutamate-meso-2,6-diaminoheptanedioate-D-alanine + 1,6-anhydro-N-acetyl-beta-muramate in the cytosol. anhydrous-N-Acetylmuramyl-tetrapeptide amidase, encoded by Gmet_1188 or Gmet_1425.
- 1,6-anhydrous-N-Acetylmuramyl-tetrapeptide + water => D-alanine + 1,6-anhydrous-N-Acetylmuramyl-tripeptide in the cytosol. anhydrous-N-Acetylmuramyl-tetrapeptide L,D-carboxypeptidase, no gene assigned.
- L-argininium(1+) + ATP(4-) + TRNA(Arg) => adenosine 5'-monophosphate(2-) + L-Arginyl-tRNA(Arg) + diphosphate(3-) in the cytosol. Arginyl-tRNA synthetase, encoded by Gmet_1434.
- L-asparagine + ATP(4-) + TRNA(Asn) => adenosine 5'-monophosphate(2-) + L-Asparaginyl-tRNA(Asn) + diphosphate(3-) in the cytosol. Asparaginyl-tRNA synthetase, encoded by Gmet_2412.
- L-aspartate(1-) + ATP(4-) + TRNA(Asp) => adenosine 5'-monophosphate(2-) + L-Aspartyl-tRNA(Asp) + diphosphate(3-) in the cytosol. Aspartyl-tRNA synthetase, encoded by Gmet_1357.
- fumarate(2-) + toluene <=> Benzylsuccinate in the cytosol. benzylsuccinate synthase, encoded by Gmet_1538 and Gmet_1539 and Gmet_1540 and Gmet_1541.
- cyclohexa-1,5-diene-1-carbonyl-CoA + water <=> 6-Hydroxycyclohex-1-ene-1-carboxyl-CoA in the cytosol. Cyclohexa-1,5-dienecarbonyl-CoA hydro-lyase, encoded by Gmet_2150.
- GTP(4-) + water => Cyclic pyranopterin monophosphate + diphosphate(3-) in the cytosol. cyclic pyranopterin monophosphate synthase, encoded by (Gmet_0301 and Gmet_1037) or (Gmet_0337 and Gmet_1037) or (Gmet_2095 and Gmet_1037).
- ATP(4-) + ammonium + UTP(4-) => ADP(3-) + CTP(4-) + 2 hydron + hydrogenphosphate in the cytosol. CTP synthase (NH3), encoded by Gmet_1276.
- ATP(4-) + L-cysteine zwitterion + TRNA(Cys) => adenosine 5'-monophosphate(2-) + L-Cysteinyl-tRNA(Cys) + diphosphate(3-) in the cytosol. Cysteinyl-tRNA synthetase, encoded by Gmet_0057.
- Ferricytochrome c + Ferrocytochrome <=> Ferricytochrome b + Ferrocytochrome C in the cytosol. Cytochrome b Cytochrome c electron transfer, encoded by Gmet_3091.
- 2 ATP(4-) => Cyclic diadenosine monophosphate + 2 diphosphate(3-) in the cytosol. diadenylate cyclase, encoded by Gmet_1168 or Gmet_1888.
- 1,2-dilauroyl-sn-glycerol + ATP(4-) => ADP(3-) + hydron + 1,2-didodecanoyl-sn-glycerol 3-phosphate in the cytosol. diacylglycerol kinase (n-C12:0), encoded by Gmet_2369 or Gmet_2741.
- 1,2-di-(7Z-tetradecenoyl)-sn-glycerol + ATP(4-) => ADP(3-) + hydron + 1,2-ditetradec-7-enoyl-sn-glycerol 3-phosphate in the cytosol. diacylglycerol kinase (n-C14:1), encoded by Gmet_2369 or Gmet_2741.
- 1,2-di-palmitoleoyl-2-sn-glycerol + ATP(4-) => ADP(3-) + hydron + 1,2-dihexadec-9-enoyl-sn-glycerol 3-phosphate in the cytosol. diacylglycerol kinase (n-C16:1), encoded by Gmet_2369 or Gmet_2741.
- 1,2-dioctadecanoyl-sn-glycerol + ATP(4-) => ADP(3-) + hydron + 1,2-dioctadecanoyl-sn-glycerol 3-phosphate in the cytosol. diacylglycerol kinase (n-C18:0), encoded by Gmet_2369 or Gmet_2741.
- 1,2-di-[(11Z)-octadecenoyl]glycerol + ATP(4-) => ADP(3-) + hydron + 1,2-dioctadec-11-enoyl-sn-glycerol 3-phosphate in the cytosol. diacylglycerol kinase (n-C18:1), encoded by Gmet_2369 or Gmet_2741.
- 7,8-dihydroneopterin 3'-phosphate(2-) + water => Dihydroneopterin + hydrogenphosphate in the cytosol. Dihydroneopterin monophosphate dephosphorylase, no gene assigned.
- Dihydroneopterin <=> 2-amino-6-(hydroxymethyl)-7,8-dihydropteridin-4-ol + (Z)-1,2-ethenediol in the cytosol. dihydroneopterin aldolase reversible, encoded by Gmet_0497.
- Cathode (reduced) + Outer Membrane Cytochrome c type oxidized (low potential) => Cathode (Oxidized) + Outer Membrane Cytochrome c type reduced 1(low potential) in the extra-organism. Electrode Cytochrome interaction - Cathode (Electrons In), no gene assigned.
- Anode (oxidized) + Outer Membrane Cytochrome c reduced (high potential) => Anode (reduced) + Outer Membrane Cytochrome c type oxidized (high potential) in the extra-organism. Electrode Cytochrome interaction - Anode (Electrons Out), encoded by Gmet_0930 or Gmet_0557 or Gmet_0581 or Gmet_0558.
- GDP-4-dehydro-6-deoxy-alpha-D-mannose(2-) => iAF987__gdpofuc_DUP1 in the cytosol. GDP-4-dehydro-6-deoxy-D-mannose epimerase, encoded by Gmet_1312.
- ADP alpha-D-glucoside(2-) => ADP(3-) + Glycogen + hydron in the cytosol. glycogen synthase (ADPGlc), encoded by Gmet_3175 or Gmet_0707.
- Glycogen + hydrogenphosphate => D-glucopyranose 1-phosphate(2-) in the cytosol. glycogen phosphorylase, encoded by Gmet_0940 or Gmet_3159 or Gmet_2767.
- ATP(4-) + L-glutamine + TRNA(Gln) => adenosine 5'-monophosphate(2-) + L-Glutaminyl-tRNA(Gln) + diphosphate(3-) in the cytosol. Glutaminyl-tRNA synthetase, encoded by Gmet_0058 or (Gmet_0073 and Gmet_0075 and Gmet_0076).
- ATP(4-) + glycine + TRNA(Gly) => adenosine 5'-monophosphate(2-) + Glycyl-tRNA(Gly) + diphosphate(3-) in the cytosol. Glycyl-tRNA synthetase, encoded by Gmet_2941 and Gmet_2942.
- 4-Amino-4-deoxy-L-arabinose modified core oligosaccharide lipid A (G. metallireducens, variant 1) + water => 3-hydroxy tetradecanoate (n-C14:0) + 4-Amino-4-deoxy-L-arabinose modified core oligosaccharide lipid B (G. metallireducens, variant 1) + hydron in the extra-organism. Geobacter metallireducens Lipid A (variant 1) 3-O-deacetylase (n-C14:0) (extracellular membrane), encoded by Gmet_1704.
- 2-trans,6-trans-farnesyl diphosphate(3-) + water + ferroheme b(2-) => ferroheme o(2-) + diphosphate(3-) in the cytosol. Heme O synthase, encoded by Gmet_0253.
- ADP-L-glycero-beta-D-manno-heptose(2-) + heptosyl-(KDO)2-lipid A(6-) => ADP(3-) + hydron + Heptosyl-heptosyl-kdo2-lipidA in the cytosol. heptosyltransferase II (LPS core synthesis), encoded by Gmet_2345.
- Heptosyl-heptosyl-kdo2-lipidA + UDP-alpha-D-glucose(2-) => Glucosyl-heptosyl-heptosyl-kdo2-lipidA + hydron + UDP(3-) in the cytosol. glucosyltransferase (LPS core synthesis) (glucosyl-(1->4Hep1)-heptosyl-(1->3)-heptosyl-(1->5)-kdo2-lipidA), encoded by Gmet_2344.
- ADP-L-glycero-beta-D-manno-heptose(2-) + Glucosyl-heptosyl-heptosyl-kdo2-lipidA => ADP(3-) + hydron + Heptosyl-glucosyl-heptosyl-heptosyl-kdo2-lipidA in the cytosol. heptosyltransferase (LPS core synthesis) (heptosyl-(1->3Hep2)-glucosyl-(1->4Hep1)-heptosyl-(1->3)-heptosyl-(1->5)-kdo2-lipidA), encoded by Gmet_2341.
- ATP(4-) + L-histidine zwitterion + TRNA(His) => adenosine 5'-monophosphate(2-) + L-Histidyl-tRNA(His) + diphosphate(3-) in the cytosol. Histidyl-tRNA synthetase, encoded by Gmet_3259 or Gmet_1913.
- ATP(4-) + L-isoleucine zwitterion + TRNA(Ile) => adenosine 5'-monophosphate(2-) + L-Isoleucyl-tRNA(Ile) + diphosphate(3-) in the cytosol. Isoleucyl-tRNA synthetase, encoded by Gmet_0351.
- water + (KDO)2-lipid IVA(6-) => 3-hydroxy tetradecanoate (n-C14:0) + hydron + KDO(2)-lipid IV(B) in the extra-organism. KDO(2)-Lipid IV(A) 3-O-deacetylase (n-C14:0) (extracellular membrane), encoded by Gmet_1704.
- Heptosyl-glucosyl-heptosyl-heptosyl-kdo2-lipidA + Undecaprenyl phosphate-4-amino-4-deoxy-L-arabinose => 4-Amino-4-deoxy-L-arabinose modified core oligosaccharide lipid A (G. metallireducens, variant 1) + ditrans,polycis-undecaprenyl phosphate(2-) in the periplasm. 4-amino-4-deoxy-L-arabinotransferase (LPS lipid A modification, periplasmic face of membrane)), encoded by Gmet_0887.
- Heptosyl-glucosyl-heptosyl-heptosyl-kdo2-lipidA (glucosediamine) + Undecaprenyl phosphate-4-amino-4-deoxy-L-arabinose => 4-Amino-4-deoxy-L-arabinose modified core oligosaccharide lipid A (G. metallireducens, variant 2) + ditrans,polycis-undecaprenyl phosphate(2-) in the periplasm. 4-amino-4-deoxy-L-arabinotransferase (LPS lipid A modification, periplasmic face of membrane)), encoded by Gmet_0887.
- ATP(4-) + L-leucine zwitterion + TRNA(Leu) => adenosine 5'-monophosphate(2-) + L-Leucyl-tRNA(Leu) + diphosphate(3-) in the cytosol. Leucyl-tRNA synthetase, encoded by Gmet_2300.
- water + (Kdo)2-lipid A(6-) (E. coli) => 3-hydroxy tetradecanoate (n-C14:0) + hydron + KDO(2)-lipid (B) in the extra-organism. Lipid A 3-O-deacetylase (n-C14:0) (extracellular membrane), encoded by Gmet_1704.
- ATP(4-) + L-lysinium(1+) + TRNA(Lys) => adenosine 5'-monophosphate(2-) + L-Lysine-tRNA (Lys) + diphosphate(3-) in the cytosol. Lysyl-tRNA synthetase, encoded by Gmet_2360.
- Two linked disacharide pentapeptide murein units (uncrosslinked, middle of chain) => D-alanine + Two disacharide linked murein units, pentapeptide crosslinked tetrapeptide (A2pm->D-ala) (middle of chain) in the periplasm. murein crosslinking transpeptidase 1A:(A2pm->D-ala) (periplasm), encoded by Gmet_0928 or Gmet_2778.
- water + Two disacharide linked murein units, pentapeptide crosslinked tetrapeptide (A2pm->D-ala) (middle of chain) => D-alanine + Two disacharide linked murein units, tetrapeptide corsslinked tetrapeptide (A2pm->D-ala) (middle of chain) in the periplasm. murein D,D-carboxypeptidase (murein5px4p) (periplasm), no gene assigned.
- water + Two disacharide linked murein units, tetrapeptide corsslinked tetrapeptide (A2pm->D-ala) (middle of chain) => Two linked disacharide tetrapeptide murein units (uncrosslinked, middle of chain) in the periplasm. murein D,D-endopeptidase (murein4px4p) (periplasm), no gene assigned.
- water + Two linked disacharide tetrapeptide murein units (uncrosslinked, middle of chain) => D-alanine + Two linked disacharide tetrapeptide and tripeptide murein units (uncrosslinked, middle of chain) in the periplasm. murein L,D-carboxypeptidase (murein4p4p) (periplasm), no gene assigned.
- water + Two linked disacharide tetrapeptide and tripeptide murein units (uncrosslinked, middle of chain) => D-alanine + Two linked disacharide tripeptide murein units (uncrosslinked, middle of chain) in the periplasm. murein L,D-carboxypeptidase (murein4p3p) (periplasm), no gene assigned.
- Two linked disacharide tripeptide murein units (uncrosslinked, middle of chain) => 2 N-Acetyl-D-glucosamine(anhydrous)N-Acetylmuramyl-tripeptide in the periplasm. murein lytic transglycosylase (murein3p3p) (periplasm), encoded by Gmet_1377 or Gmet_1953 or Gmet_2481 or Gmet_2556 or Gmet_3262.
- N-Acetyl-D-glucosamine(anhydrous)N-Acetylmuramyl-tripeptide + water => L-alanine-D-glutamate-meso-2,6-diaminoheptanedioate + N-Acetyl-D-glucosamine(anhydrous)N-Acetylmuramic acid in the periplasm. N-Acetyl-D-glucosamine(anhydrous)N-Acetylmuramyl-tripeptide amidase (periplasm), encoded by Gmet_1188 or Gmet_1425.
- Two linked disacharide tetrapeptide and tripeptide murein units (uncrosslinked, middle of chain) => N-Acetyl-D-glucosamine(anhydrous)N-Acetylmuramyl-tripeptide + N-Acetyl-D-glucosamine(anhydrous)N-Acetylmuramyl-tetrapeptide in the periplasm. murein lytic transglycosylase (murein4p3p) (periplasm), encoded by Gmet_1377 or Gmet_1953 or Gmet_2481 or Gmet_2556 or Gmet_3262.
- N-Acetyl-D-glucosamine(anhydrous)N-Acetylmuramyl-tetrapeptide + water => L-alanine-D-glutamate-meso-2,6-diaminoheptanedioate-D-alanine + N-Acetyl-D-glucosamine(anhydrous)N-Acetylmuramic acid in the periplasm. N-Acetyl-D-glucosamine(anhydrous)N-Acetylmuramyl-tetrapeptide amidase (periplasm), encoded by Gmet_1188 or Gmet_1425.
- L-alanine-D-glutamate-meso-2,6-diaminoheptanedioate-D-alanine + water => L-alanine-D-glutamate-meso-2,6-diaminoheptanedioate + D-alanine in the periplasm. tetrapeptide L,D-carboxypeptidase (periplasm), no gene assigned.
- N-Acetyl-D-glucosamine(anhydrous)N-Acetylmuramyl-tetrapeptide + water => D-alanine + N-Acetyl-D-glucosamine(anhydrous)N-Acetylmuramyl-tripeptide in the periplasm. N-Acetyl-D-glucosamine(anhydrous)N-Acetylmuramyl-tetrapeptide L,D-carboxypeptidase (periplasmic), no gene assigned.
- Two linked disacharide tetrapeptide murein units (uncrosslinked, middle of chain) => 2 N-Acetyl-D-glucosamine(anhydrous)N-Acetylmuramyl-tetrapeptide in the periplasm. murein lytic transglycosylase (murein4p4p) (periplasm), encoded by Gmet_1377 or Gmet_1953 or Gmet_2481 or Gmet_2556 or Gmet_3262.
- water + Two disacharide linked murein units, pentapeptide crosslinked tetrapeptide (A2pm->D-ala) (middle of chain) => Two linked disacharide pentapeptide and tetrapeptide murein units (uncrosslinked, middle of chain) in the periplasm. murein D,D-endopeptidase (murein5px4p) (periplasm), no gene assigned.
- water + Two linked disacharide pentapeptide and tetrapeptide murein units (uncrosslinked, middle of chain) => D-alanine + Two linked disacharide tetrapeptide murein units (uncrosslinked, middle of chain) in the periplasm. murein D,D-carboxypeptidase (murein5p4p) (periplasm), no gene assigned.
- water + Two disacharide linked murein units, pentapeptide crosslinked tetrapeptide (A2pm->D-ala) (middle of chain) => D-alanyl-D-alanine zwitterion + Two disacharide linked murein units, tripeptide crosslinked tetrapeptide (A2pm->D-ala) (middle of chain) in the periplasm. murein L,D-carboxypeptidase (murein5px4p) (periplasm), no gene assigned.
- water + Two disacharide linked murein units, tripeptide crosslinked tetrapeptide (A2pm->D-ala) (middle of chain) => Two linked disacharide tetrapeptide and tripeptide murein units (uncrosslinked, middle of chain) in the periplasm. murein D,D-endopeptidase (murein3px4p) (periplasm), no gene assigned.
- Two linked disacharide pentapeptide murein units (uncrosslinked, middle of chain) => D-alanyl-D-alanine zwitterion + Two disacharide linked murein units, pentapeptide corsslinked tripeptide (A2pm->A2pm) (middle of chain) in the periplasm. murein crosslinking transpeptidase 1B:(A2pm->A2pm) (periplasm), encoded by Gmet_0928 or Gmet_2778.
- water + Two disacharide linked murein units, pentapeptide corsslinked tripeptide (A2pm->A2pm) (middle of chain) => D-alanyl-D-alanine zwitterion + Two disacharide linked murein units, tripeptide crosslinked tripeptide (A2pm->A2pm) (middle of chain) in the periplasm. murein L,D-carboxypeptidase (murein5px3p) (periplasm), no gene assigned.
- water + Two disacharide linked murein units, tripeptide crosslinked tripeptide (A2pm->A2pm) (middle of chain) => Two linked disacharide tripeptide murein units (uncrosslinked, middle of chain) in the periplasm. murein L,D-endopeptidase (murein3px3p) (periplasm), encoded by Gmet_0348 or Gmet_1681 or Gmet_1750 or Gmet_1854 or Gmet_2529 or Gmet_2530 or Gmet_3012 or Gmet_1238 or Gmet_1350.
- water + Two disacharide linked murein units, pentapeptide corsslinked tripeptide (A2pm->A2pm) (middle of chain) => Two linked disacharide pentapeptide and tripeptide murein units (uncrosslinked, middle of chain) in the periplasm. murein L,D-endopeptidase (murein5px3p) (periplasm), encoded by Gmet_0348 or Gmet_1681 or Gmet_1750 or Gmet_1854 or Gmet_2529 or Gmet_2530 or Gmet_3012 or Gmet_1238 or Gmet_1350.
- water + Two linked disacharide pentapeptide and tripeptide murein units (uncrosslinked, middle of chain) => D-alanine + Two linked disacharide tetrapeptide and tripeptide murein units (uncrosslinked, middle of chain) in the periplasm. murein D,D-carboxypeptidase (murein5p3p) (periplasm), no gene assigned.
- Three linked disacharide pentapeptide murein units (uncrosslinked, middle of chain) => 2 D-alanine + Three disacharide linked murein units (pentapeptide crosslinked tetrapeptide (A2pm->D-ala) tetrapeptide corsslinked tetrapeptide (A2pm->D-ala)) (middle of chain) in the periplasm. murein crosslinking transpeptidase 1A:(A2pm->D-ala) (periplasm), encoded by Gmet_0928 or Gmet_2778.
- water + Three disacharide linked murein units (pentapeptide crosslinked tetrapeptide (A2pm->D-ala) tetrapeptide corsslinked tetrapeptide (A2pm->D-ala)) (middle of chain) => D-alanine + Three disacharide linked murein units (tetrapeptide crosslinked tetrapeptide (A2pm->D-ala) & tetrapeptide corsslinked tetrapeptide (A2pm->D-ala)) (middle of chain) in the periplasm. murein D,D-carboxypeptidase (murein5px4px4p) (periplasm), no gene assigned.
- water + Three disacharide linked murein units (tetrapeptide crosslinked tetrapeptide (A2pm->D-ala) & tetrapeptide corsslinked tetrapeptide (A2pm->D-ala)) (middle of chain) => Three disacharide linked murein units (tetrapeptide crosslinked tetrapeptide (A2pm->D-ala), one uncrosslinked tetrapaptide) (middle of chain) in the periplasm. murein D,D-endopeptidase (murein4px4px4p) (periplasm), no gene assigned.
- Three disacharide linked murein units (tetrapeptide crosslinked tetrapeptide (A2pm->D-ala), one uncrosslinked tetrapaptide) (middle of chain) => N-Acetyl-D-glucosamine(anhydrous)N-Acetylmuramyl-tetrapeptide + Two disacharide linked murein units, tetrapeptide corsslinked tetrapeptide (A2pm->D-ala) (middle of chain) in the periplasm. murein lytic transglycosylase (murein4px4p4p) (periplasm), encoded by Gmet_1377 or Gmet_1953 or Gmet_2481 or Gmet_2556 or Gmet_3262.
- water + Two linked disacharide pentapeptide murein units (uncrosslinked, middle of chain) => D-alanine + Two linked disacharide pentapeptide and tetrapeptide murein units (uncrosslinked, middle of chain) in the periplasm. murein D,D-carboxypeptidase (murein5p5p) (periplasm), no gene assigned.
- water + Two linked disacharide pentapeptide murein units (uncrosslinked, middle of chain) => D-alanyl-D-alanine zwitterion + Two linked disacharide pentapeptide and tripeptide murein units (uncrosslinked, middle of chain) in the periplasm. murein L,D-carboxypeptidase (murein5p5p) (periplasm), no gene assigned.
- manganese(4+) + 2 Outer Membrane Cytochrome c reduced (high potential) => manganese(2+) + 2 Outer Membrane Cytochrome c type oxidized (high potential) in the extra-organism. Mn(IV) Reductase, encoded by Gmet_0930.
- ATP(4-) + D-glutamate(1-) => ADP(3-) + hydrogenphosphate + Poly-gamma-D-glutamate in the cytosol. Poly glutamate synthesis Reaction, encoded by Gmet_3529.
- water + Phosphatidylglycerophosphate (didodecanoyl, n-C12:0) => Phosphatidylglycerol (didodecanoyl, n-C12:0) + hydrogenphosphate in the periplasm. phosphatidylglycerol phosphate phosphatase (periplasm, n-C14:0), encoded by Gmet_0195.
- 2 Phosphatidylglycerol (didodecanoyl, n-C12:0) <=> Cardiolipin (tetradodecanoyl, n-C12:0) + glycerol in the periplasm. cardiolipin synthase (periplasmic, n-C12:0), encoded by Gmet_0078 or Gmet_3078 or Gmet_0065.
- 2 Phosphatidylglycerol (ditetradecanoyl, n-C14:0) <=> Cardiolipin (tetratetradecanoyl, n-C14:0) + glycerol in the periplasm. cardiolipin synthase (periplasmic, n-C14:0), encoded by Gmet_3078 or Gmet_0065 or Gmet_0078.
- 2 Phosphatidylglycerol (ditetradec-7-enoyl, n-C14:1) <=> Cardiolipin (tetratetradec-7-enoyl, n-C14:1) + glycerol in the periplasm. cardiolipin synthase (periplasmic, n-C14:1), encoded by Gmet_3078 or Gmet_0065 or Gmet_0078.
- 2 Phosphatidylglycerol (dihexadecanoyl, n-C16:0) <=> Cardiolipin (tetrahexadecanoyl, n-C16:0) + glycerol in the periplasm. cardiolipin synthase (periplasmic, n-C16:0), encoded by Gmet_3078 or Gmet_0065 or Gmet_0078.
- 2 Phosphatidylglycerol (dihexadec-9-enoyl, n-C16:1) <=> Cardiolipin (tetrahexadec-9-enoyl, n-C16:1) + glycerol in the periplasm. cardiolipin synthase (periplasmic, n-C16:1), encoded by Gmet_3078 or Gmet_0065 or Gmet_0078.
- 2 Phosphatidylglycerol (dioctadecanoyl, n-C18:0) <=> Cardiolipin (tetraoctadecanoyl, n-C18:0) + glycerol in the periplasm. cardiolipin synthase (periplasmic, n-C18:0), encoded by Gmet_3078 or Gmet_0065 or Gmet_0078.
- 2 Phosphatidylglycerol (dioctadec-11-enoyl, n-C18:1) <=> Cardiolipin (tetraoctadec-11-enoyl, n-C18:1) + glycerol in the periplasm. cardiolipin synthase (periplasmic, n-C18:1), encoded by Gmet_3078 or Gmet_0065 or Gmet_0078.
- water + Phosphatidylglycerophosphate (ditetradecanoyl, n-C14:0) => Phosphatidylglycerol (ditetradecanoyl, n-C14:0) + hydrogenphosphate in the periplasm. phosphatidylglycerol phosphate phosphatase (periplasm, n-C14:0), encoded by Gmet_0195.
- water + Phosphatidylglycerophosphate (ditetradec-7-enoyl, n-C14:1) => Phosphatidylglycerol (ditetradec-7-enoyl, n-C14:1) + hydrogenphosphate in the periplasm. phosphatidylglycerol phosphate phosphatase (periplasm, n-C14:1), encoded by Gmet_0195.
- water + Phosphatidylglycerophosphate (dihexadecanoyl, n-C16:0) => Phosphatidylglycerol (dihexadecanoyl, n-C16:0) + hydrogenphosphate in the periplasm. phosphatidylglycerol phosphate phosphatase (periplasm, n-C16:0), encoded by Gmet_0195.
- water + Phosphatidylglycerophosphate (dihexadec-9-enoyl, n-C16:1) => Phosphatidylglycerol (dihexadec-9-enoyl, n-C16:1) + hydrogenphosphate in the periplasm. phosphatidylglycerol phosphate phosphatase (periplasm, n-C16:1), encoded by Gmet_0195.
- water + Phosphatidylglycerophosphate (dioctadecanoyl, n-C18:0) => Phosphatidylglycerol (dioctadecanoyl, n-C18:0) + hydrogenphosphate in the periplasm. phosphatidylglycerol phosphate phosphatase (periplasm, n-C18:0), encoded by Gmet_0195.
- water + Phosphatidylglycerophosphate (dioctadec-11-enoyl, n-C18:1) => Phosphatidylglycerol (dioctadec-11-enoyl, n-C18:1) + hydrogenphosphate in the periplasm. phosphatidylglycerol phosphate phosphatase (periplasm, n-C18:1), encoded by Gmet_0195.
- ATP(4-) + L-phenylalanine zwitterion + TRNA(Phe) => adenosine 5'-monophosphate(2-) + L-Phenylalanyl-tRNA(Phe) + diphosphate(3-) in the cytosol. Phenylalanyl-tRNA synthetase, encoded by Gmet_1415 and Gmet_1416.
- ATP(4-) + 2-formamido-N(1)-(5-O-phosphonato-beta-D-ribosyl)acetamidine => ADP(3-) + 5-amino-1-(5-phospho-D-ribosyl)imidazole + 2 hydron + hydrogenphosphate in the cytosol. phosphoribosylaminoimidazole synthase, encoded by Gmet_1844.
- 5-amino-1-(5-phospho-D-ribosyl)imidazole => 5-hydroxybenzimidazole + formate + ammonium + hydrogenphosphate in the cytosol. 5-hydroxybenzimidazole synthase, encoded by Gmet_0471.
- ATP(4-) + L-proline + TRNA(Pro) => adenosine 5'-monophosphate(2-) + diphosphate(3-) + L-Prolyl-tRNA(Pro) in the cytosol. Prolyl-tRNA synthetase, encoded by Gmet_1354.
- CDP-dipalmitoyl-sn-glycerol(2-) + L-serine => cytidine 5'-monophosphate(2-) + hydron + Phosphatidylserine (dihexadecanoyl, n-C16:0) in the cytosol. Phosphatidylserine syntase (n-C16:0), encoded by Gmet_1264.
- ATP(4-) + riboflavin => ADP(3-) + FMN + hydron in the cytosol. riboflavin kinase, encoded by Gmet_1388.
- ATP(4-) + water + selanide => adenosine 5'-monophosphate(2-) + hydrogenphosphate + Selenophosphate in the cytosol. Selenophosphate synthase, encoded by Gmet_2907.
- Selenophosphate + L-Seryl-tRNA(Sec) => hydron + hydrogenphosphate + L-Selenocysteinyl-tRNA(Sec) in the cytosol. selenocysteine synthase, encoded by Gmet_0061.
- ATP(4-) + L-serine + TRNA(Ser) => adenosine 5'-monophosphate(2-) + diphosphate(3-) + L-Seryl-tRNA(Ser) in the cytosol. Seryl-tRNA synthetase, encoded by Gmet_3528.
- cobalt(2+) + precorrin-2(7-) => Cobalt-precorrin 2 + 3 hydron in the cytosol. sirohydrochlorin cobaltochelatase, encoded by Gmet_0476.
- (S)-S-adenosyl-L-methionine + Cobalt-precorrin 2 => S-adenosyl-L-homocysteine zwitterion + Cobalt-precorrin 3 + hydron in the cytosol. precorrin-2 C20-methyltransferase, encoded by Gmet_0482.
- (S)-S-adenosyl-L-methionine + Cobalt-precorrin 3 => S-adenosyl-L-homocysteine zwitterion + Cobalt-precorrin 4 in the cytosol. precorrin-3B C17-methyltransferase, encoded by Gmet_0485.
- (S)-S-adenosyl-L-methionine + Cobalt-precorrin 4 => S-adenosyl-L-homocysteine zwitterion + Cobalt-precorrin 5 + hydron in the cytosol. precorrin-4 C11-methyltransferase, encoded by Gmet_0483.
- (S)-S-adenosyl-L-methionine + Cobalt-precorrin 5 + water => acetaldehyde + S-adenosyl-L-homocysteine zwitterion + Cobalt-precorrin 6 + hydron in the cytosol. precorrin-5 C1-methyltransferase, encoded by Gmet_0478 and Gmet_0484.
- ATP(4-) + L-threonine zwitterion + TRNA(Thr) => adenosine 5'-monophosphate(2-) + diphosphate(3-) + L-Threonyl-tRNA(Thr) in the cytosol. Threonyl-tRNA synthetase, encoded by Gmet_1411.
- ATP(4-) + TRNA(Trp) + L-tryptophan zwitterion => adenosine 5'-monophosphate(2-) + diphosphate(3-) + L-Tryptophanyl-tRNA(Trp) in the cytosol. Tryptophanyl-tRNA synthetase, encoded by Gmet_1960.
- ATP(4-) + TRNA(Tyr) + L-tyrosine => adenosine 5'-monophosphate(2-) + diphosphate(3-) + L-Tyrosyl-tRNA(Tyr) in the cytosol. tyrosyl-tRNA synthetase, encoded by Gmet_1182.
- ditrans,polycis-undecaprenyl phosphate(2-) + UDP-4-deoxy-4-formamido-beta-L-arabinopyranose(2-) => Undecaprenyl phosphate-4-amino-4-formyl-L-arabinose + UDP(3-) in the cytosol. undecaprenyl phosphate-L-Ara4FN transferase, encoded by Gmet_0885.
- water + Undecaprenyl phosphate-4-amino-4-formyl-L-arabinose => formate + Undecaprenyl phosphate-4-amino-4-deoxy-L-arabinose in the cytosol. undecaprenyl phosphate-L-Ara4FN formylase, encoded by Gmet_0882.
- ATP(4-) + TRNA(Val) + L-valine zwitterion => adenosine 5'-monophosphate(2-) + diphosphate(3-) + L-Valyl-tRNA(Val) in the cytosol. Valyl-tRNA synthetase, encoded by Gmet_0956.
- Outer Membrane Cytochrome c reduced (high potential) + vanadium(5+) => Outer Membrane Cytochrome c type oxidized (high potential) + Vanadium(IV) in the extra-organism. Vanadium(V) reductase, encoded by Gmet_0930.
- maltose + Maltotriose => D-glucopyranose + Maltotetraose in the cytosol. Amylomaltase (maltotriose), encoded by Gmet_2391.
- maltose + Maltotetraose => D-glucopyranose + Maltopentaose in the cytosol. Amylomaltase (maltotetraose), encoded by Gmet_2391.
- maltose + Maltopentaose => D-glucopyranose + Maltohexaose in the cytosol. Amylomaltase (maltopentaose), encoded by Gmet_2391.
- maltose + Maltohexaose => D-glucopyranose + Maltoheptaose in the cytosol. Amylomaltase (maltohexaose), encoded by Gmet_2391.
- Maltoheptaose => Maltopentaosyltrehalose in the cytosol. maltooligosyltrehalose synthase (maltoheptaose), encoded by Gmet_3468.
- water + Maltopentaosyltrehalose => Maltopentaose + alpha,alpha-trehalose in the cytosol. maltooligosyltrehalose trehalohydrolase (maltopentaosyltrehalose), encoded by Gmet_3467.
- Maltopentaose => Maltotriosyltrehalose in the cytosol. maltooligosyltrehalose synthase (maltopentaose), encoded by Gmet_3468.
- water + Maltotriosyltrehalose => Maltotriose + alpha,alpha-trehalose in the cytosol. maltooligosyltrehalose trehalohydrolase (maltotriosyltrehalose), encoded by Gmet_3467.
- Maltohexaose => Maltotetraosyltrehalose in the cytosol. maltooligosyltrehalose synthase (maltohexaose), encoded by Gmet_3468.
- water + Maltotetraosyltrehalose => Maltotetraose + alpha,alpha-trehalose in the cytosol. maltooligosyltrehalose trehalohydrolase (maltotetraosyltrehalose), encoded by Gmet_3467.
- Maltotetraose => Maltosyltrehalose in the cytosol. maltooligosyltrehalose synthase (maltotetraose), encoded by Gmet_3468.
- water + Maltosyltrehalose => maltose + alpha,alpha-trehalose in the cytosol. maltooligosyltrehalose trehalohydrolase (maltosyltrehalose), encoded by Gmet_3467.
- iron(3+) + Outer Membrane Cytochrome c reduced (high potential) => iron(2+) + Outer Membrane Cytochrome c type oxidized (high potential) in the extra-organism. Fe (III) Reductase: G sulfurreducens, encoded by Gmet_0581 or Gmet_0557 or Gmet_0558 or Gmet_0930.
- 3 iron(2+) + Technetium(VII) => 3 iron(3+) + Technetium(IV) in the extra-organism. Tc(VII)Fe reductase, encoded by Gmet_0930.
- 8 hydron + nitrite + 6 Periplasmic cytochromes c type - reduced => 2 water + ammonium + 6 Periplasmic cytochromes c type oxidized in the periplasm. nitrite reductase (cytochrome) periplasmic, encoded by Gmet_0294 or Gmet_0296.
- p-cresol + water + 2 Periplasmic cytochromes c type oxidized => p-hydroxybenzyl alcohol + 2 hydron + 2 Periplasmic cytochromes c type - reduced in the periplasm. p-cresol methylhydroxylase (membrane bound, enzyme), encoded by Gmet_2119 and Gmet_2120 and Gmet_2121 and Gmet_2122 and Gmet_2123 and Gmet_2125 and Gmet_2126.
- 8 hydron + 6 Periplasmic cytochromes c type - reduced + sulfite => 3 water + hydrogen sulfide + 6 Periplasmic cytochromes c type oxidized in the periplasm. Sulfite reductase (cytochrome) periplasmic, encoded by Gmet_0294 or Gmet_0296.
- 3 Flavin adenine dinucleotide oxidized + protoporphyrinogen(2-) => 3 FADH2(2-) + protoporphyrinate in the cytosol. protoporphyrinogen oxidase (anaerobic, FAD), encoded by Gmet_3551.
- 2 Technetium(VII) + 3 Uranium(IV) => 2 Technetium(IV) + 3 Uranium(VI) in the extra-organism. Tc(VII)U reductase, encoded by Gmet_0930.
- 2 Outer Membrane Cytochrome c reduced (high potential) + Uranium(VI) => 2 Outer Membrane Cytochrome c type oxidized (high potential) + Uranium(IV) in the extra-organism. U(VI) reductase, encoded by Gmet_0930.